One subsystem of UWOPS05-227.2 (cdanielmachado/yeast_36_strains), a genome-scale metabolic model of Saccharomyces cerevisiae S288C: 39 reactions and 28 genes.
The model file names no subsystems; reactions are grouped by the subsystem or pathway that their identifiers have in BiGG, VMH, KEGG or MetaCyc, so a group may be only a fragment of its pathway.

reaction | equation | compartment | EC | gene rule | PMID
Adenosylmethionine decarboxylase | S-Adenosyl-L-methionine + H+ → S-Adenosylmethioninamine + CO2 | cytosol | 4.1.1.50 | SPE2 | -
Spermidine synthase | S-Adenosylmethioninamine + Putrescine → 5-Methylthioadenosine + H+ + Spermidine | cytosol | 2.5.1.16 | SPE3 | -
5  methylthioadenosine phosphorylase | 5-Methylthioadenosine + Phosphate → 5-Methylthio-5-deoxy-D-ribose 1-phosphate + Adenine | cytosol | 2.4.2.28 | MEU1 | -
5-methylthioribose-1-phosphate isomerase | 5-Methylthio-5-deoxy-D-ribose 1-phosphate ⇌ 5-Methylthio-5-deoxy-D-ribulose 1-phosphate | cytosol | 5.3.1.23 | - | -
5-Methylthio-5-deoxy-D-ribulose 1-phosphate dehydratase | 5-Methylthio-5-deoxy-D-ribulose 1-phosphate → 2,3-diketo-5-methylthio-1-phosphopentane + H2O | cytosol | 4.2.1.109 | - | -
2 3 diketo 5 methylthio 1 phosphopentane degradation reaction | 2,3-diketo-5-methylthio-1-phosphopentane + 3 H2O → 2-keto-4-methylthiobutyrate + Formate + 6 H+ + Phosphate | cytosol | - | ADI1 and UTR4 | -
2-keto-4-methylthiobutyrate transamination | 2-keto-4-methylthiobutyrate + L-Glutamate → 2-Oxoglutarate + L-Methionine | cytosol | 2.6.1.5, 2.6.1.57 | - | -
4-aminobutyrate transaminase | 4-Aminobutanoate + 2-Oxoglutarate → L-Glutamate + Succinic semialdehyde | cytosol | 2.6.1.19 | UGA1 | -
Glutamate 5-kinase | ATP + L-Glutamate → ADP + L-Glutamate 5-phosphate | cytosol | 2.7.2.11 | PRO1 | -
Glutamate-5-semialdehyde dehydrogenase | L-Glutamate 5-phosphate + H+ + Nicotinamide adenine dinucleotide phosphate - reduced → L-Glutamate 5-semialdehyde + Nicotinamide adenine dinucleotide phosphate + Phosphate | cytosol | 1.2.1.41 | PRO2 | -
L-glutamate 5-semialdehyde dehydratase (spontaneous) | L-Glutamate 5-semialdehyde ⇌ 1-Pyrroline-5-carboxylate + H2O + H+ | cytosol | - | - | -
Pyrroline-5-carboxylate reductase | 1-Pyrroline-5-carboxylate + 2 H+ + Nicotinamide adenine dinucleotide phosphate - reduced → Nicotinamide adenine dinucleotide phosphate + L-Proline | cytosol | 1.5.1.2 | PRO3 | -
Glutamate 5 semialdehyde dehydrogenase | L-Glutamate 5-phosphate + H+ + Nicotinamide adenine dinucleotide - reduced → L-Glutamate 5-semialdehyde + Nicotinamide adenine dinucleotide + Phosphate | cytosol | 1.2.1.41 | PRO2 | -
Succinate-semialdehyde dehydrogenase (NADP) | H2O + Nicotinamide adenine dinucleotide phosphate + Succinic semialdehyde → 2 H+ + Nicotinamide adenine dinucleotide phosphate - reduced + Succinate | cytosol | 1.2.1.16, 1.2.1.79 | UGA2 | -
L erythro 4 Hydroxyglutamate2 oxoglutarate aminotransferase | 2-Oxoglutarate + L erythro 4 Hydroxyglutamate → 4 Hydroxy 2 oxoglutarate + L-Glutamate | cytosol | 2.6.1.23 | AAT2 | -
Ornithine transaminase | 2-Oxoglutarate + Ornithine → L-Glutamate 5-semialdehyde + L-Glutamate | cytosol | 2.6.1.13 | CAR2 | -
Deoxyhypusine synthase  cytosolicmitochondrial | H2O [cytosol] + Ubiquinone 6 [mitochondria] + Spermidine [cytosol] → 1 3 Diaminopropane [cytosol] + 4-Aminobutanal [cytosol] + Ubiquinol 6 [mitochondria] | several | - | DYS1 | -
Spermidine acetyltransferase | Acetyl-CoA + Spermidine → N1-Acetylspermidine + Coenzyme A + H+ | cytosol | 2.3.1.57 | - | -
Amidase | 4 Guanidinobutanamide + H2O → 4 Guanidinobutanoate + Ammonium | cytosol | 3.5.1.4 | HER2 or AMD2 | -
N acetylputrescine oxygen oxireductase  deaminating | N Acetylputrescine + H2O + O2 → Hydrogen peroxide + N4 Acetylaminobutanal + Ammonium | cytosol | 1.4.3.4 | - | -
N4 AcetylaminobutanalNAD oxidoreductase | H2O + N4 Acetylaminobutanal + Nicotinamide adenine dinucleotide → 4 Acetamidobutanoate + 2 H+ + Nicotinamide adenine dinucleotide - reduced | cytosol | 1.2.1.3 | - | -
Carbamoyl-phosphate synthase (glutamine-hydrolysing) | 2 ATP + L-Glutamine + H2O + Bicarbonate → 2 ADP + Carbamoyl phosphate + L-Glutamate + 2 H+ + Phosphate | cytosol | 6.3.5.5 | (CPA2 and CPA1) or URA2 | -
Ornithine carbamoyltransferase | Carbamoyl phosphate + Ornithine → L-Citrulline + H+ + Phosphate | cytosol | 2.1.3.3 | ARG3 | -
Argininosuccinate synthase | L-Aspartate + ATP + L-Citrulline ⇌ AMP + N(omega)-(L-Arginino)succinate + H+ + Diphosphate | cytosol | 6.3.4.5 | ARG1 | -
Argininosuccinate lyase | N(omega)-(L-Arginino)succinate ⇌ L-Arginine + Fumarate | cytosol | 4.3.2.1 | ARG4 | -
L erythro 4 Hydroxyglutamate2 oxoglutarate aminotransferase  peroxisomal | 2-Oxoglutarate + L erythro 4 Hydroxyglutamate → 4 Hydroxy 2 oxoglutarate + L-Glutamate | peroxisome/glyoxysome | 2.6.1.23 | AAT2 | -
L hydroxyproline reductase  NAD | L 1 Pyrroline 3 hydroxy 5 carboxylate + 2 H+ + Nicotinamide adenine dinucleotide - reduced → Trans 4 Hydroxy L proline + Nicotinamide adenine dinucleotide | cytosol | 1.5.1.12, 1.5.1.2 | PRO3 | -
L hydroxyproline reductase  NADP | L 1 Pyrroline 3 hydroxy 5 carboxylate + 2 H+ + Nicotinamide adenine dinucleotide phosphate - reduced → Trans 4 Hydroxy L proline + Nicotinamide adenine dinucleotide phosphate | cytosol | 1.5.1.12, 1.5.1.2 | PRO3 | -
L hydroxyproline dehydrogenase  NAD   mitochondrial | Trans 4 Hydroxy L proline + Nicotinamide adenine dinucleotide → L 1 Pyrroline 3 hydroxy 5 carboxylate + 2 H+ + Nicotinamide adenine dinucleotide - reduced | mitochondria | 1.5.1.12, 1.5.1.2 | PUT2 | -
L 1 pyrroline 3 hydroxy 5 carboxylate dehydrogenase | L 1 Pyrroline 3 hydroxy 5 carboxylate + 2 H2O + Nicotinamide adenine dinucleotide → L erythro 4 Hydroxyglutamate + H+ + Nicotinamide adenine dinucleotide - reduced | mitochondria | 1.2.1.88, 1.5.1, 1.5.1.12 | PUT2 | -
L 4 hydroxyglutamate semialdehyde dehydrogenase  mitochondrial | L 4 Hydroxyglutamate semialdehyde + H2O + Nicotinamide adenine dinucleotide ⇌ L erythro 4 Hydroxyglutamate + 2 H+ + Nicotinamide adenine dinucleotide - reduced | mitochondria | 1.2.1, 1.2.1.88 | PUT2 | -
L erythro 4 Hydroxyglutamate2 oxoglutarate aminotransferase  mitochondrial | 2-Oxoglutarate + L erythro 4 Hydroxyglutamate → 4 Hydroxy 2 oxoglutarate + L-Glutamate | mitochondria | 2.6.1.23 | AAT1 | -
Acteylornithine transaminase  irreversible  mitochondrial | N-Acetyl-L-glutamate 5-semialdehyde + L-Glutamate → N2-Acetyl-L-ornithine + 2-Oxoglutarate | mitochondria | 2.6.1.11 | ARG8 | -
Ornithine transacetylase  irreversible  mitochondrial | N2-Acetyl-L-ornithine + L-Glutamate → N-Acetyl-L-glutamate + Ornithine | mitochondria | 2.3.1.35 | ARG7 | -
Acetylglutamate kinase  mitochondrial | N-Acetyl-L-glutamate + ATP → N-Acetyl-L-glutamyl 5-phosphate + ADP | mitochondria | 2.7.2.8 | ARG56 | -
L 1 Pyrroline 3 hydroxy 5 carboxylate spontaneous conversion to L 4 Hydroxyglutamate semialdehyde  mitochondrial | L 1 Pyrroline 3 hydroxy 5 carboxylate + H2O + H+ ⇌ L 4 Hydroxyglutamate semialdehyde | mitochondria | - | - | -
L hydroxyproline dehydrogenase  NADP   mitochondrial | Trans 4 Hydroxy L proline + Nicotinamide adenine dinucleotide phosphate → L 1 Pyrroline 3 hydroxy 5 carboxylate + 2 H+ + Nicotinamide adenine dinucleotide phosphate - reduced | mitochondria | 1.5.1.12, 1.5.1.2 | PUT2 | -
Ornithine Decarboxylase | H+ + Ornithine → CO2 + Putrescine | cytosol | 4.1.1.17 | SPE1 | -
Proline oxidase  NAD   mitochondrial | Nicotinamide adenine dinucleotide + L-Proline → 1-Pyrroline-5-carboxylate + 2 H+ + Nicotinamide adenine dinucleotide - reduced | mitochondria | 1.5.1.2, 1.5.99.8 | PUT1 | -

Genes: PUT2, UGA1, ARG56, ARG8, SPE2, HER2, AMD2, ARG4, ARG1, CPA2, CPA1, URA2, ADI1, UTR4, DYS1, AAT2, AAT1, PRO2, PRO1, PRO3, MEU1, ARG3, SPE1, CAR2, ARG7, PUT1, SPE3, UGA2

Subsystem: Arginine and proline metabolism